KBase model GCF_000175095.2: Lysine degradation
Organism: Nitrosomonas sp. AL212
3 reactions and 3 genes.
The model file names no subsystems; reactions are grouped by the subsystem or pathway that their identifiers have in BiGG, VMH, KEGG or MetaCyc, so a group may be only a fragment of its pathway.

1. L-lysine carboxy-lyase (cadaverine-forming), EC 4.1.1.18
   L-Lysine + H+ → CO2 + Cadaverine  (cytosol)
   Genes: NAL212_RS06800 and NAL212_RS15080

2. 6-Amino-2-oxohexanoate cyclation
   2-Oxo-6-aminocaproate → H2O + H+ + delta1-Piperideine-2-carboxylate  (cytosol)

3. Butanoyl-CoA:(acceptor) 2,3-oxidoreductase, EC 1.3.1.44, 1.3.8.1
   NADH + H+ + Crotonyl-CoA → NAD + Butyryl-CoA  (cytosol)
   Genes: NAL212_RS06525

Genes: NAL212_RS06800, NAL212_RS15080, NAL212_RS06525